One subsystem of AGORA2 Streptococcus agalactiae PR06, a genome-scale metabolic model of Streptococcus agalactiae PR06, version 2.01: 174 reactions and 4 genes.

reaction | equation | compartment | EC | gene rule | PMID
1-hydroxy S-ibuprofen beta-glucuronidase | 1-hydroxy S-ibuprofen-glucuronide + Water => 1-hydroxy S-ibuprofen + D-glucuronate + proton | cytosol | - | 1279012.3.128_56.peg | -
1-OH-midazolam-glucuronide beta-glucuronidase | 1-OH-midazolam-glucuronide + Water => 1-OH-midazolam + D-glucuronate | cytosol | - | 1279012.3.128_56.peg | -
2-hydroxy-atorvastatin-acyl-glucuronide beta-glucuronidase | 2-hydroxy-atorvastatin-acyl-glucuronide + Water => 2-hydroxy-atorvastatin-acid / ortho-hydroxy-atorvastatin acid + D-glucuronate + proton | cytosol | - | 1279012.3.128_56.peg | -
2-hydroxy-atorvastatin-lactone-glucuronide beta-glucuronidase | 2-hydroxy-atorvastatin-lactone-glucuronide + Water => 2-hydroxy-atorvastatin-lactone / ortho-hydroxy-atorvastatin lactone + D-glucuronate | cytosol | - | 1279012.3.128_56.peg | -
2-hydroxy-S-ibuprofen beta-glucuronidase | 2-hydroxy S-ibuprofen-glucuronide + Water => 2-hydroxy-S-ibuprofen + D-glucuronate + proton | cytosol | - | 1279012.3.128_56.peg | -
2-Hydroxy Carbamazepine Glucuronide beta-glucuronidase | 2-Hydroxy Carbamazepine Glucuronide + Water => 2-Hydroxycarbamazepine + D-glucuronate | cytosol | - | 1279012.3.128_56.peg | -
2-Hydroxymetronidazole Glucuronide beta-glucuronidase | 2-Hydroxymetronidazole Glucuronide + Water => 2-Hydroxymetronidazole + D-glucuronate | cytosol | - | 1279012.3.128_56.peg | -
3-hydroxy S-ibuprofen beta-glucuronidase | 3-hydroxy S-ibuprofen-glucuronide + Water => 3-hydroxy S-ibuprofen + D-glucuronate + proton | cytosol | - | 1279012.3.128_56.peg | -
3-Hydroxy Carbamazepine Glucuronide beta-glucuronidase | 3-Hydroxy Carbamazepine Glucuronide + Water => 3-Hydroxycarbamazepine + D-glucuronate | cytosol | - | 1279012.3.128_56.peg | -
3-Hydroxydesloratadine Glucuronide beta-glucuronidase | 3-Hydroxydesloratadine Glucuronide + Water => 3-Hydroxydesloratadine + D-glucuronate | cytosol | - | 1279012.3.128_56.peg | -
3-Hydroxy N-Desethylamiodarone Glucuronide (3-Hydroxy_MDEA_Glc) (M15) beta-glucuronidase | 3-Hydroxy N-Desethylamiodarone Glucuronide (3-Hydroxy_MDEA_Glc) (M15) + Water => 3-Hydroxy N-Desethylamiodarone (3-Hydroxy_MDEA) (M8) + D-glucuronate | cytosol | - | 1279012.3.128_56.peg | -
3-Hydroxymorphinan O-Glucuronide beta-glucuronidase | 3-Hydroxymorphinan O-Glucuronide + Water => 3-Hydroxymorphinan + D-glucuronate | cytosol | - | 1279012.3.128_56.peg | -
4-Dehydroxytempol 1-O-Glucuronide beta-glucuronidase | 4-Dehydroxytempol 1-O-Glucuronide + Water => 4-Dehydroxytempol + D-glucuronate + proton | cytosol | - | 1279012.3.128_56.peg | -
4-OH-midazolam-glucuronide beta-glucuronidase | 4-OH-midazolam-glucuronide + Water => 4-OH-midazolam + D-glucuronate | cytosol | - | 1279012.3.128_56.peg | -
4-Hydroxydiclofenac Glucuronide beta-glucuronidase | 4-Hydroxydiclofenac Glucuronide + Water => 4-Hydroxydiclofenac + D-glucuronate + proton | cytosol | - | 1279012.3.128_56.peg | -
4-Hydroxybenzyl Ketoprofen Glucuronide beta-glucuronidase | 4-Hydroxybenzyl Ketoprofen Glucuronide + Water => 4-Hydroxybenzyl Ketoprofen + D-glucuronate + proton | cytosol | - | 1279012.3.128_56.peg | -
4-Hydroxy Levamisole Glucuronide beta-glucuronidase | 4-Hydroxy Levamisole Glucuronide + Water => 4-Hydroxy Levamisole (M1) + D-glucuronate | cytosol | - | 1279012.3.128_56.peg | -
4-Hydroxymethamphetamine Glucuronide beta-glucuronidase | 4-Hydroxymethamphetamine Glucuronide + Water => 4-Hydroxymethamphetamine + D-glucuronate + proton | cytosol | - | 1279012.3.128_56.peg | -
4-Hydroxypropranolol Glucuronide beta-glucuronidase | 4-Hydroxypropranolol Glucuronide + Water => 4-Hydroxypropanolol + D-glucuronate | cytosol | - | 1279012.3.128_56.peg | -
4-Hydroxy Triazolam Glucuronide beta-glucuronidase | 4-Hydroxy Triazolam Glucuronide + Water => 4-Hydroxytriazolam + D-glucuronate | cytosol | - | 1279012.3.128_56.peg | -
4-Hydroxyvoriconazole Glucuronide beta-glucuronidase | 4-Hydroxyvoriconazole Glucuronide + Water => 4-Hydroxyvoriconazole + D-glucuronate + proton | cytosol | - | 1279012.3.128_56.peg | -
5-hydroxy-fluvastatin-glucuronide beta-glucuronidase | 5-hydroxy-fluvastatin-glucuronide + Water => 5-hydroxy-fluvastatin + D-glucuronate | cytosol | - | 1279012.3.128_56.peg | -
5-Hydroxy-Sulfapyridine-O-Glucuronide beta-glucuronidase | 5-Hydroxy-Sulfapyridine-O-Glucuronide + Water => 5-Hydroxy-Sulfapyridine + D-glucuronate + proton | cytosol | - | 1279012.3.128_56.peg | -
6-beta-OH-gliclazide-glucuronide beta-glucuronidase | 6-beta-OH-gliclazide-glucuronide + Water => 6-beta-OH-gliclazide + D-glucuronate | cytosol | - | 1279012.3.128_56.peg | -
6-hydroxy-fluvastatin-glucuronide beta-glucuronidase | 6-hydroxy-fluvastatin-glucuronide + Water => 6-hydroxy-fluvastatin + D-glucuronate | cytosol | - | 1279012.3.128_56.peg | -
7-beta-OH-gliclazide beta-glucuronidase | 7-beta-OH-gliclazide-glucuronide + Water => 7-beta-OH-gliclazide + D-glucuronate | cytosol | - | 1279012.3.128_56.peg | -
7-hydroxy-Efavirenz Glucuronide beta-glucuronidase | 7-hydroxy-Efavirenz Glucuronide + Water => 7-hydroxy-Efavirenz + D-glucuronate + proton | cytosol | - | 1279012.3.128_56.peg | -
8 14-Dihydroxyefavirenz Glucuronide beta-glucuronidase | 8,14-Dihydroxyefavirenz Glucuronide + Water => 8,14-Dihydroxyefavirenz + D-glucuronate + proton | cytosol | - | 1279012.3.128_56.peg | -
8-hydroxy-Efavirenz Glucuronide beta-glucuronidase | 8-hydroxy-Efavirenz Glucuronide + Water => 8-hydroxy-Efavirenz + D-glucuronate + proton | cytosol | - | 1279012.3.128_56.peg | -
Acetaminophen glucuronide beta-glucuronidase | Acetaminophen glucuronide + Water => acetaminophen/ paracetamol + D-glucuronate | cytosol | - | 1279012.3.128_56.peg | -
Acetaminophen Glucuronide beta-glucuronidase | Acetaminophen Glucuronide + Water => acetaminophen/ paracetamol + D-glucuronate | cytosol | - | 1279012.3.128_56.peg | -
Acetyl 4-Aminobenzoylglycine Glucuronide beta-glucuronidase | Acetyl 4-Aminobenzoylglycine Glucuronide + Water => Acetyl 4-Aminobenzoylglycine + D-glucuronate | cytosol | - | 1279012.3.128_56.peg | -
4-Hydroxyalprazolam Glucuronide beta-glucuronidase | 4-Hydroxyalprazolam Glucuronide + Water => 4-Hydroxyalprazolam + D-glucuronate | cytosol | - | 1279012.3.128_56.peg | -
Alpha-Hydroxyalprazolam Glucuronide beta-glucuronidase | Alpha-Hydroxyalprazolam Glucuronide + Water => Alpha-Hydroxyalprazolam + D-glucuronate | cytosol | - | 1279012.3.128_56.peg | -
Desmethylalfentanil Glucuronide (AM14 Glucuronide) beta-glucuronidase | Desmethylalfentanil Glucuronide (AM14 Glucuronide) + Water => Desmethylalfentanil (AM14) + D-glucuronate + proton | cytosol | - | 1279012.3.128_56.peg | -
AM1c-glucuronide (cyclosporine) beta-glucuronidase | AM1c-glucuronide (cyclosporine) + Water => AM1c (cyclosporine) + D-glucuronate | cytosol | - | 1279012.3.128_56.peg | -
N-(4-Hydroxyphenyl)Propanamide Glucuronide (AM5 Glucuronide) beta-glucuronidase | N-(4-Hydroxyphenyl)Propanamide Glucuronide (AM5 Glucuronide) + Water => N-(4-Hydroxyphenyl)Propanamide (AM5) + D-glucuronate + proton | cytosol | - | 1279012.3.128_56.peg | -
Desmethylnoralfentanil Glucuronide (AM6 Glucuronide) beta-glucuronidase | Desmethylnoralfentanil Glucuronide (AM6 Glucuronide) + Water => Desmethylnoralfentanil (AM6) + D-glucuronate + proton | cytosol | - | 1279012.3.128_56.peg | -
Carboxylamiodarone Glucuronide (M19) beta-glucuronidase | Carboxylamiodarone Glucuronide (M19) + Water => Carboxylamiodarone (M12) + D-glucuronate + proton | cytosol | - | 1279012.3.128_56.peg | -
Amiodarone Glucuronide (M16) beta-glucuronidase | Amiodarone Glucuronide (M16) + Water => Amiodarone + D-glucuronate + proton | cytosol | - | 1279012.3.128_56.peg | -
Amantadine M6 Glucuronide beta-glucuronidase | Amantadine M6 Glucuronide + Water => Oxidation Product Of M3 M6 + D-glucuronate | cytosol | - | 1279012.3.128_56.peg | -
4-Aminobenzoylglycine Glucuronide beta-glucuronidase | 4-Aminobenzoylglycine Glucuronide + Water => 4-Aminobenzoylglycine + D-glucuronate | cytosol | - | 1279012.3.128_56.peg | -
atorvastatin-acyl-glucuronide / G2 beta-glucuronidase | atorvastatin-acyl-glucuronide / G2 => atorvastatin-lactone + D-glucuronate | cytosol | - | 1279012.3.128_56.peg | -
atorvastatin-ether-glucuronide -G1 beta-glucuronidase | atorvastatin-ether-glucuronide -G1 + 2 Water => atorvastatin-acid + 2 D-glucuronate | cytosol | - | 1279012.3.128_56.peg | -
atorvastatin-lactone-ether-glucuronide / G3 beta-glucuronidase | atorvastatin-lactone-ether-glucuronide / G3 + Water => atorvastatin-lactone + D-glucuronate | cytosol | - | 1279012.3.128_56.peg | -
Bis-(P-Hydroxy-Phenyl)-Pyridyl-2-Methane Glucuronide beta-glucuronidase | Bis-(P-Hydroxy-Phenyl)-Pyridyl-2-Methane Glucuronide + Water => (Bis-(P-Hydroxyphenyl)-Pyridyl-2-Methane + D-glucuronate + proton | cytosol | - | 1279012.3.128_56.peg | -
BILR M10 beta-glucuronidase | BILR M10 + Water => BILR 355 + D-glucuronate + proton | cytosol | - | 1279012.3.128_56.peg | -
BILR M12 beta-glucuronidase | BILR M12 + Water => BILR M7 + D-glucuronate + proton | cytosol | - | 1279012.3.128_56.peg | -
BILR M15 beta-glucuronidase | BILR M15 + Water => BILR M14 + D-glucuronate + proton | cytosol | - | 1279012.3.128_56.peg | -
BILR M16 beta-glucuronidase | BILR M16 + Water => BILR 355 + D-glucuronate + proton | cytosol | - | 1279012.3.128_56.peg | -
Bosentan Glucuronide beta-glucuronidase | Bosentan Glucuronide + Water => Bosentan + D-glucuronate + proton | cytosol | - | 1279012.3.128_56.peg | -
Benzoic Acid Glucuronide beta-glucuronidase | Benzoic Acid Glucuronide + Water => benzoate + D-glucuronate + proton | cytosol | - | 1279012.3.128_56.peg | -
S-carboxy ibuprofen beta-glucuronidase | S-carboxy ibuprofen glucuronide + Water => S-carboxy ibuprofen + D-glucuronate + proton | cytosol | - | 1279012.3.128_56.peg | -
Carbamazepine Glucuronide beta-glucuronidase | Carbamazepine Glucuronide + Water => Carbamazepine + D-glucuronate | cytosol | - | 1279012.3.128_56.peg | -
CD6168 Glucuronide beta-glucuronidase | CD6168 Glucuronide + Water => CD6168 + D-glucuronate + 2 proton | cytosol | - | 1279012.3.128_56.peg | -
Chloramphenicol 3-Glucuronide beta-glucuronidase | Chloramphenicol 3-Glucuronide + Water => Chloramphenicol + D-glucuronate | cytosol | - | 1279012.3.128_56.peg | -
Chloramphenicol Microbiota nitroreduction | Chloramphenicol + proton + Nicotinamide adenine dinucleotide phosphate - reduced <=> Water + Nicotinamide adenine dinucleotide phosphate + Nitrosochloramphenicol | cytosol | - | 1279012.3.1136.peg or 1279012.3.34.peg | -
Carboxycelecoxib Glucuronide beta-glucuronidase | Carboxycelecoxib Glucuronide + Water => Carboxycelecoxib + D-glucuronate + proton | cytosol | - | 1279012.3.128_56.peg | -
Celecoxib Glucuronide beta-glucuronidase | Celecoxib Glucuronide + Water => Celecoxib + D-glucuronate | cytosol | - | 1279012.3.128_56.peg | -
Clopidogrel Acyl-Beta-D-Glucuronide beta-glucuronidase | Clopidogrel Acyl-Beta-D-Glucuronide + Water => Clopidogrel Carboxylic Acid + D-glucuronate | cytosol | - | 1279012.3.128_56.peg | -
cerivastatin-M1-glucuronide beta-glucuronidase | cerivastatin-M1-glucuronide + Water => cerivastatin-M1 + D-glucuronate | cytosol | - | 1279012.3.128_56.peg | -
cerivastatin-M23-glucuronide beta-glucuronidase | cerivastatin-M23-glucuronide + Water => cerivastatin-M23 + D-glucuronate | cytosol | - | 1279012.3.128_56.peg | -
Clonazepam Microbiota nitroreduction | Clonazepam + 3 proton + 3 Nicotinamide adenine dinucleotide phosphate - reduced <=> 7-Aminoclonazepam + 2 Water + 3 Nicotinamide adenine dinucleotide phosphate | cytosol | - | 1279012.3.1136.peg or 1279012.3.34.peg | -
Deaminated Amiodarone Glucuronide (M14) beta-glucuronidase | Deaminated Amiodarone Glucuronide (M14) + Water => Deaminated Amiodarone (M5) + D-glucuronate | cytosol | - | 1279012.3.128_56.peg | -
Diclofenac Acyl Glucuronide beta-glucuronidase | Diclofenac Acyl Glucuronide + Water => Diclofenac + D-glucuronate + proton | cytosol | - | 1279012.3.128_56.peg | -
Di-N-Desethylamiodarone Glucuronide Conjugate (DDEA_Glc) beta-glucuronidase | Di-N-Desethylamiodarone Glucuronide Conjugate (DDEA_Glc) + Water => Di-N-Desethylamiodarone (DDEA) + D-glucuronate | cytosol | - | 1279012.3.128_56.peg | -
Desmethylastemozole Glucuronide beta-glucuronidase | Desmethylastemozole Glucuronide + Water => Desmethylastemizole + D-glucuronate | cytosol | - | 1279012.3.128_56.peg | -
Cytidine Deaminase (Gemcitabine) | Gemcitabine + Water + proton => 2,2-Difluorodeoxyuridine + Ammonium | cytosol | - | 1279012.3.737.peg | -
Digoxin 16-Glucuronide beta-glucuronidase | Digoxin 16-Glucuronide + Water => Digoxin + D-glucuronate + proton | cytosol | - | 1279012.3.128_56.peg | -
Deleobuvir Glucuronide beta-glucuronidase | Deleobuvir Glucuronide + Water => Deleobuvir + D-glucuronate + 2 proton | cytosol | - | 1279012.3.128_56.peg | -
Donepezil Metabolite M11 beta-glucuronidase | Donepezil Metabolite M11 + Water => 6-O-Desmethyldonepezil + D-glucuronate | cytosol | - | 1279012.3.128_56.peg | -
Donepezil Metabolite M12 beta-glucuronidase | Donepezil Metabolite M12 + Water => 5-O-Desmethyl Donepezil + D-glucuronate | cytosol | - | 1279012.3.128_56.peg | -
Donepezil Metabolite M13 beta-glucuronidase | Donepezil Metabolite M13 + Water => Donepezil Metabolite M9 + D-glucuronate | cytosol | - | 1279012.3.128_56.peg | -
Donepezil Metabolite M14 beta-glucuronidase | Donepezil Metabolite M14 + Water => Donepezil Metabolite M9 + D-glucuronate | cytosol | - | 1279012.3.128_56.peg | -
Etravarine Dihydroxylated Glucuronide beta-glucuronidase | Etravarine Dihydroxylated Glucuronide + Water => Etravarine Dihydroxylated (M4, M5, M6) + D-glucuronate + proton | cytosol | - | 1279012.3.128_56.peg | -
Dihydroxyvoriconazole Glucuronide beta-glucuronidase | Dihydroxyvoriconazole Glucuronide + Water => Dihydroxyvoriconazole + D-glucuronate + proton | cytosol | - | 1279012.3.128_56.peg | -
Dextrorphan O-Glucuronide beta-glucuronidase | Dextrorphan O-Glucuronide + Water => Dextrorphan + D-glucuronate + proton | cytosol | - | 1279012.3.128_56.peg | -
Efavirenz Glucuronide beta-glucuronidase | Efavirenz Glucuronide + Water => Efavirenz + D-glucuronate + proton | cytosol | - | 1279012.3.128_56.peg | -
Eltrombopag Glucuronide (M2) beta-glucuronidase | Eltrombopag Glucuronide (M2) + Water => Eltrombopag + D-glucuronate + proton | cytosol | - | 1279012.3.128_56.peg | -
Eltrombopag M4 (Glucuronide Conjugate) beta-glucuronidase | Eltrombopag M4 (Glucuronide Conjugate) + Water => D-glucuronate + proton + Sb_Y (Intermediate Of M4) | cytosol | - | 1279012.3.128_56.peg | -
Estradiol-17-glucuronide beta-glucuronidase | 17beta-estradiol 3-glucosiduronic acid + Water => Estradiol c + D-glucuronate + proton | cytosol | - | 1279012.3.128_56.peg | -
Estriol-16-glucuronide beta-glucuronidase | 16-Glucuronide-estriol + Water => Estriol c + D-glucuronate + proton | cytosol | - | 1279012.3.128_56.peg | -
Estrone-3-glucuronide beta-glucuronidase | estrone 3-glucosiduronic acid + Water => Estrone cytosol + D-glucuronate + proton | cytosol | - | 1279012.3.128_56.peg | -
Ezetimibe Glucuronide beta-glucuronidase | Ezetimibe Glucuronide + Water => Ezetimibe + D-glucuronate | cytosol | - | 1279012.3.128_56.peg | -
fluvstatin-glucuronide beta-glucuronidase | fluvstatin-glucuronide + Water => fluvastatin + D-glucuronate | cytosol | - | 1279012.3.128_56.peg | -
des-isopropyl-dihydro-fluvastatin-tetranor-glucuronide beta-glucuronidase | des-isopropyl-dihydro-fluvastatin-tetranor-glucuronide + Water => des-isopropyl-dihydro-fluvastatin-tetranor + D-glucuronate | cytosol | - | 1279012.3.128_56.peg | -
Galantamine Glucuronide beta-glucuronidase | Galantamine Glucuronide + Water => D-glucuronate + Galantamine | cytosol | - | 1279012.3.128_56.peg | -
Gemfibrozil 1-O-Beta-Glucuronide beta-glucuronidase | Gemfibrozil 1-O-Beta-Glucuronide + Water => D-glucuronate + Gemfibrozil + proton | cytosol | - | 1279012.3.128_56.peg | -
M3 Glucuronide beta-glucuronidase | M3 Glucuronide + Water => D-glucuronate + Gemfibrozil M3 (Benzoic Acid Metabolite) + proton | cytosol | - | 1279012.3.128_56.peg | -
M2 Glucuronide beta-glucuronidase | M2 Glucuronide + Water => D-glucuronate + Gemfibrozil M2 (Benzyl Alcohol Metabolite) + proton | cytosol | - | 1279012.3.128_56.peg | -
M1 Glucuronide beta-glucuronidase | M1 Glucuronide + Water => D-glucuronate + Gemfibrozil M1 (4-Ring Hydroxylated Metabolite) + proton | cytosol | - | 1279012.3.128_56.peg | -
glucuronide-thiomethyl-acetaminophen conjugate beta-glucuronidase | glucuronide-thiomethyl-acetaminophen conjugate + Water => D-glucuronate + thiomethyl-conjugate-acetaminophen | cytosol | - | 1279012.3.128_56.peg | -
Hesperetin 3 7-Diglucuronide beta-glucuronidase | Water + Hesperetin 3,7-Diglucuronide => D-glucuronate + Hesperetin 7-O-Glucuronide (Aglycone Of Hesperidin) | cytosol | - | 1279012.3.128_56.peg | -
Hesperetin 7-O-Glucuronide (Aglycone Of Hesperidin) beta-glucuronidase | Water + Hesperetin 7-O-Glucuronide (Aglycone Of Hesperidin) => D-glucuronate + Hesperetin | cytosol | - | 1279012.3.128_56.peg | -
Hesperetin 3 7-Diglucuronide beta-glucuronidase | Water + Hesperetin 3,7-Diglucuronide => D-glucuronate + Hesperetin 3-O-Glucuronide (Aglycone Of Hesperidin) | cytosol | - | 1279012.3.128_56.peg | -
Hesperetin 3-O-Glucuronide (Aglycone Of Hesperidin) beta-glucuronidase | Water + Hesperetin 3-O-Glucuronide (Aglycone Of Hesperidin) => D-glucuronate + Hesperetin | cytosol | - | 1279012.3.128_56.peg | -
Hesperetin 3-O-Glucuronide 7-Sulfate beta-glucuronidase | Water + Hesperetin 3-O-Glucuronide 7-Sulfate => D-glucuronate + proton + Hesperetin 7-O-Sulfate | cytosol | - | 1279012.3.128_56.peg | -
Hesperetin 7-O-Glucuronide 3-Sulfate beta-glucuronidase | Water + Hesperetin 7-O-Glucuronide 3-Sulfate => D-glucuronate + proton + Hesperetin 3-O-Sulfate | cytosol | - | 1279012.3.128_56.peg | -
ibuprofen acyl glucuronide beta-glucuronidase | Water + ibuprofen acyl glucuronide => D-glucuronate + proton + ibuprofen-S | cytosol | - | 1279012.3.128_56.peg | -
Indomethacin Glucuronide beta-glucuronidase | Water + Indomethacin Glucuronide => D-glucuronate + proton + Indomethacin | cytosol | - | 1279012.3.128_56.peg | -
Indanyl Glucuronide M1 beta-glucuronidase | Water + Indanyl Glucuronide M1 => D-glucuronate + proton + Indinavir | cytosol | - | 1279012.3.128_56.peg | -
Isosorbide 5-Mononitrate 2-Beta-D-Glucuronide beta-glucuronidase | Water + Isosorbide 5-Mononitrate 2-Beta-D-Glucuronide => D-glucuronate + Isosorbide 5-Mononitrate | cytosol | - | 1279012.3.128_56.peg | -
Ketoprofen Glucuronide beta-glucuronidase | Water + Ketoprofen Glucuronide => D-glucuronate + proton + Ketoprofen (2-(3-Benzoylphenyl)Propionic Acid) | cytosol | - | 1279012.3.128_56.peg | -
Losartan-N1-glucuronide beta-glucuronidase | Water + Losartan-N1-glucuronide => D-glucuronate + proton + Losartan | cytosol | - | 1279012.3.128_56.peg | -
Losartan-M4 (glucuronide derivative) beta-glucuronidase | Water + Losartan-M4 (glucuronide derivative) => D-glucuronate + proton + Losartan-E3174/ losartan-M6 | cytosol | - | 1279012.3.128_56.peg | -
Losartan-N2-glucuronide / Losartan-M7 beta-glucuronidase | Water + Losartan-N2-glucuronide / Losartan-M7 => D-glucuronate + proton + Losartan | cytosol | - | 1279012.3.128_56.peg | -
Midazolam-glucuronide beta-glucuronidase | Water + Midazolam-Glucuronide => D-glucuronate + proton + Midazolam | cytosol | - | 1279012.3.128_56.peg | -
Midazolam Glucuronide beta-glucuronidase | Water + Midazolam Glucuronide => D-glucuronate + Midazolam | cytosol | - | 1279012.3.128_56.peg | -
Misonidazole Glucuronide beta-glucuronidase | Water + Misonidazole Glucuronide => D-glucuronate + Misonidazole | cytosol | - | 1279012.3.128_56.peg | -
Morphine 3-Glucuronide beta-glucuronidase | Water + Morphine 3-Glucuronide => D-glucuronate + proton + Morphine | cytosol | - | 1279012.3.128_56.peg | -
Morphine 6-Glucuronide beta-glucuronidase | Water + Morphine 6-Glucuronide => D-glucuronate + proton + Morphine | cytosol | - | 1279012.3.128_56.peg | -
Metronidazole Beta-D-Glucuronide beta-glucuronidase | Water + Metronidazole Beta-D-Glucuronide => D-glucuronate + Metronidazole | cytosol | - | 1279012.3.128_56.peg | -
Nisoldipine (M5) Glucuronide beta-glucuronidase | Water + Nisoldipine (M5) Glucuronide => D-glucuronate + proton + Nisoldipine (M5) | cytosol | - | 1279012.3.128_56.peg | -
Norverapamil Glucuronide beta-glucuronidase | Water + proton + Norverapamil Glucuronide => D-glucuronate + Norverapamil | cytosol | - | 1279012.3.128_56.peg | -
Nitrazepam Microbiota nitroreduction | 3 proton + 3 Nicotinamide adenine dinucleotide phosphate - reduced + Nitrazepam, Benzalin, Neozepam <=> 7-Amino Nitrozepam + 2 Water + 3 Nicotinamide adenine dinucleotide phosphate | cytosol | - | 1279012.3.1136.peg or 1279012.3.34.peg | -
N-Hydroxylated Phenacetin Glucuronide beta-glucuronidase | N-Hydroxylated Phenacetin Glucuronide + Water => N-Hydroxylated Phenacetin + D-glucuronate | cytosol | - | 1279012.3.128_56.peg | -
O-Desmethylepigalantamine Glucuronide beta-glucuronidase | Water + O-Desmethylepigalantamine Glucuronide => D-glucuronate + O-Desmethylepigalantamine | cytosol | - | 1279012.3.128_56.peg | -
O-Desmethylgalantamine Glucuronide beta-glucuronidase | Water + O-Desmethylgalantamine Glucuronide => D-glucuronate + O-Desmethylgalantamine | cytosol | - | 1279012.3.128_56.peg | -
Etravarine Monohydroxylated Glucuronide (M7) beta-glucuronidase | Water + Etravarine Monohydroxylated Glucuronide (M7) => D-glucuronate + proton + Etravarine Monohydroxylated (M1, M2, M3) | cytosol | - | 1279012.3.128_56.peg | -
Phenobarbital O-Glucuronide beta-glucuronidase | Water + Phenobarbital O-Glucuronide => D-glucuronate + P-Hydroxyphenobarbital | cytosol | - | 1279012.3.128_56.peg | -
3-(3-Hydroxyphenyl)Propionate Glucuronide beta-glucuronidase | Water + 3-(3-Hydroxyphenyl)Propionate Glucuronide => D-glucuronate + p-hydroxyphenylpropionic acid | cytosol | - | 1279012.3.128_56.peg | -
Phenacetin Glucuronide beta-glucuronidase | Water + Phenacetin Glucuronide => N-Hydroxylated Phenacetin + D-glucuronate | cytosol | - | 1279012.3.128_56.peg | -
Probenecid Acyl Beta-D-Glucuronide beta-glucuronidase | Water + Probenecid Acyl Beta-D-Glucuronide => D-glucuronate + proton + Probenecid | cytosol | - | 1279012.3.128_56.peg | -
Prontosil Glucuronide beta-glucuronidase | Water + Prontosil Glucuronide => D-glucuronate + Prontosil | cytosol | - | 1279012.3.128_56.peg | -
Propranolol Glucuronide beta-glucuronidase | Water + Propranolol Glucuronide => D-glucuronate + Propranolol | cytosol | - | 1279012.3.128_56.peg | -
Paroxetine Mii Glucuronide beta-glucuronidase | Water + Paroxetine Mii Glucuronide => D-glucuronate + proton + Paroxetine Mii | cytosol | - | 1279012.3.128_56.peg | -
Paroxetine Mi Glucuronide beta-glucuronidase | Water + Paroxetine Mi Glucuronide => D-glucuronate + proton + Paroxetine Mi | cytosol | - | 1279012.3.128_56.peg | -
pitavastatin-glucuronide beta-glucuronidase | 2 Water + pitavastatin-glucuronide => 2 D-glucuronate + 2 proton + pitavastatin | cytosol | - | 1279012.3.128_56.peg | -
pravastatin glucuronide beta-glucuronidase | Water + pravastatin glucuronide => D-glucuronate + pravastatin | cytosol | - | 1279012.3.128_56.peg | -
Lactam N-Glucuronide Of R406 beta-glucuronidase | Water + Lactam N-Glucuronide Of R406 => D-glucuronate + proton + R406 | cytosol | - | 1279012.3.128_56.peg | -
Glucuronide R529 beta-glucuronidase | Water + Glucuronide R529 => D-glucuronate + proton + R529 | cytosol | - | 1279012.3.128_56.peg | -
Regorafenib-glucuronide beta-glucuronidase | Water + regorafenib-N-ß-glucuronide => D-glucuronate + proton + Regorafenib | cytosol | - | 1279012.3.128_56.peg | -
Repaglinide Acyl-Beta-D-Glucuronide beta-glucuronidase | Water + Repaglinide Acyl-Beta-D-Glucuronide => D-glucuronate + proton + Repaglinide | cytosol | - | 1279012.3.128_56.peg | -
SKF 104557 Carbamyl Glucuronide beta-glucuronidase | Water + SKF 104557 Carbamyl Glucuronide => Carbon dioxide + D-glucuronate + proton + SKF 104557 (N-Despropyl Ropinirole) | cytosol | - | 1279012.3.128_56.peg | -
SKF 96990 Glucuronide beta-glucuronidase | Water + SKF 96990 Glucuronide => D-glucuronate + SKF 96990 | cytosol | - | 1279012.3.128_56.peg | -
SKF 89124 Glucuronide beta-glucuronidase | Water + SKF 89124 Glucuronide => D-glucuronate + Hydroxy Ropinirole | cytosol | - | 1279012.3.128_56.peg | -
rosuvastatin-glucuronide beta-glucuronidase | 2 Water + rosuvastatin-glucuronide => 2 D-glucuronate + 2 proton + rosuvastatin | cytosol | - | 1279012.3.128_56.peg | -
R-6-Hydroxywarfarin Glucuronate beta-glucuronidase | R-6-Hydroxywarfarin Glucuronate + Water => R-6-Hydroxywarfarin + D-glucuronate + 2 proton | cytosol | - | 1279012.3.128_56.peg | -
R-7-Hydroxy Warfarin Glucuronate beta-glucuronidase | R-7-Hydroxy Warfarin Glucuronate + Water => R-7-Hydroxywarfarin + D-glucuronate + 2 proton | cytosol | - | 1279012.3.128_56.peg | -
R-8-Hydroxywarfarin Glucuronate beta-glucuronidase | R-8-Hydroxywarfarin Glucuronate + Water => R-8-Hydroxywarfarin + D-glucuronate + 2 proton | cytosol | - | 1279012.3.128_56.peg | -
SCH 488128 beta-glucuronidase | Water + SCH 488128 => Ezetimibe + D-glucuronate | cytosol | - | 1279012.3.128_56.peg | -
SCH 57871 Glucuronide beta-glucuronidase | Water + SCH 57871 Glucuronide => D-glucuronate + SCH 57871 | cytosol | - | 1279012.3.128_56.peg | -
Nw 1689 Acyl Glucuronide beta-glucuronidase | Water + Nw 1689 Acyl Glucuronide => D-glucuronate + proton + Nw 1689 (N-Dealkylated Safinamide) | cytosol | - | 1279012.3.128_56.peg | -
Sulfathiazole Glucuronide beta-glucuronidase | Water + Sulfathiazole Glucuronide => D-glucuronate + Sulfathiazole | cytosol | - | 1279012.3.128_56.peg | -
simvastatin-acyl-glucuronide beta-glucuronidase | Water + simvastatin-acyl-glucuronide => D-glucuronate + proton + simvastatin dihydroxy acid form | cytosol | - | 1279012.3.128_56.peg | -
2-Sulfamoylacetylphenol Glucuronide beta-glucuronidase | Water + 2-Sulfamoylacetylphenol Glucuronide => D-glucuronate + proton + 2-Sulfamoylacetylphenol | cytosol | - | 1279012.3.128_56.peg | -
SN38 glucuronide beta-glucuronidase | Water + SN38 glucuronide => D-glucuronate + proton + SN-38 | cytosol | - | 1279012.3.128_56.peg | -
Sulfinpyrazone Glucuronide beta-glucuronidase | Water + Sulfinpyrazone Glucuronide => D-glucuronate + Sulfinpyrazone | cytosol | - | 1279012.3.128_56.peg | -
Sulfinpyrazone Sulfone Glucuronide beta-glucuronidase | Water + Sulfinpyrazone Sulfone Glucuronide => D-glucuronate + Sulfinpyrazone Sulfone | cytosol | - | 1279012.3.128_56.peg | -
Sitagliptin M3 (Ether Glucuronide Conjugate Of A Hydroxylated Derivative) beta-glucuronidase | Water + Sitagliptin M3 (Ether Glucuronide Conjugate Of A Hydroxylated Derivative) => D-glucuronate + Sitagliptin | cytosol | - | 1279012.3.128_56.peg | -
Sitagliptin M4 (N-Carbomyl Glucuronide Conjugate) beta-glucuronidase | Water + proton + Sitagliptin M4 (N-Carbomyl Glucuronide Conjugate) => Carbon dioxide + D-glucuronate + Sitagliptin | cytosol | - | 1279012.3.128_56.peg | -
S-4-Hydroxywarfarin Glucuronate beta-glucuronidase | S-4-Hydroxywarfarin Glucuronate + Water => S-4-Hydroxywarfarin + D-glucuronate + 2 proton | cytosol | - | 1279012.3.128_56.peg | -
S-6-Hydroxywarfarin Glucuronate beta-glucuronidase | S-6-Hydroxywarfarin Glucuronate + Water => S-6-Hydroxywarfarin + D-glucuronate + 2 proton | cytosol | - | 1279012.3.128_56.peg | -
N-(2-Methyl-3-Chlorophenyl)-Anthranilic Acid beta-glucuronidase | Water + N-(2-Methyl-3-Chlorophenyl)-Anthranilic Acid => D-glucuronate + proton + Tolfenamic Acid | cytosol | - | 1279012.3.128_56.peg | -
Troglitazone Glucuronide beta-glucuronidase | Water + Troglitazone Glucuronide => D-glucuronate + Troglitazone | cytosol | - | 1279012.3.128_56.peg | -
N-(2-Hydroxymethyl-3-Chlorophenyl)-Anthranilic Acid beta-glucuronidase | Water + N-(2-Hydroxymethyl-3-Chlorophenyl)-Anthranilic Acid => D-glucuronate + proton + Tolfenamic Acid 2 | cytosol | - | 1279012.3.128_56.peg | -
N-(2-Hydroxymethyl-3-Chloro-4-Hydroxyphenyl)-Anthranilic Acid beta-glucuronidase | Water + N-(2-Hydroxymethyl-3-Chloro-4-Hydroxyphenyl)-Anthranilic Acid => D-glucuronate + proton + Tolfenamic Acid 2A | cytosol | - | 1279012.3.128_56.peg | -
N-(2-Formyl-3-Chlorophenyl) Anthranilic Acid beta-glucuronidase | Water + N-(2-Formyl-3-Chlorophenyl) Anthranilic Acid => D-glucuronate + proton + Tolfenamic Acid 3 | cytosol | - | 1279012.3.128_56.peg | -
Tolfenamic Acid M4A beta-glucuronidase | Water + Tolfenamic Acid M4A => D-glucuronate + proton + Tolfenamic Acid 1A | cytosol | - | 1279012.3.128_56.peg | -
N-(2-Methyl-3- Chloro-4-Hydroxyphenyl)-Anthranilic Acid beta-glucuronidase | Water + N-(2-Methyl-3- Chloro-4-Hydroxyphenyl)-Anthranilic Acid => D-glucuronate + proton + Tolfenamic Acid 1A | cytosol | - | 1279012.3.128_56.peg | -
Tolfenamic Acid M5A beta-glucuronidase | Water + Tolfenamic Acid M5A => D-glucuronate + Tolfenamic Acid 1B | cytosol | - | 1279012.3.128_56.peg | -
Tolfenamic Acid M5B beta-glucuronidase | Water + Tolfenamic Acid M5B => D-glucuronate + N-(2-Methyl-3-Chloro-5-Hydroxyphenyl)-Anthranilic Acid | cytosol | - | 1279012.3.128_56.peg | -
N-(2-Methyl-3-Chloro-5-Hydroxyphenyl)-Anthranilic Acid beta-glucuronidase | Water + N-(2-Methyl-3-Chloro-5-Hydroxyphenyl)-Anthranilic Acid => D-glucuronate + proton + Tolfenamic Acid 1B | cytosol | - | 1279012.3.128_56.peg | -
N-(2-Carboxy-3-Chlorophenyl)-Anthranilic Acid beta-glucuronidase | Water + N-(2-Carboxy-3-Chlorophenyl)-Anthranilic Acid => D-glucuronate + proton + Tolfenamic Acid 4 | cytosol | - | 1279012.3.128_56.peg | -
N-(2-Methyl-3-Chloro-4-Metoxyphenyl)-Anthranilic Acid beta-glucuronidase | Water + N-(2-Methyl-3-Chloro-4-Metoxyphenyl)-Anthranilic Acid => D-glucuronate + proton + Tolfenamic Acid 1X | cytosol | - | 1279012.3.128_56.peg | -
Telmisartan Glucuronide beta-glucuronidase | Water + Telmisartan Glucuronide => D-glucuronate + proton + Telmisartan | cytosol | - | 1279012.3.128_56.peg | -
Tolcapone N-Acetyl Amino Glucuronide beta-glucuronidase | Water + Tolcapone N-Acetyl Amino Glucuronide => D-glucuronate + Tolcapone N-Acetyl Amino Metabolite | cytosol | - | 1279012.3.128_56.peg | -
Tolcapone Amine Glucuronide beta-glucuronidase | Water + Tolcapone Amine Glucuronide => D-glucuronate + Tolcapone Amine Derivative | cytosol | - | 1279012.3.128_56.peg | -
Tolcapone 3-Beta-D-Glucuronide beta-glucuronidase | Water + Tolcapone 3-Beta-D-Glucuronide => D-glucuronate + Tolcapone | cytosol | - | 1279012.3.128_56.peg | -
Tempol 1-O-Glucuronide And 4-O-Glucoside beta-glucuronidase | Water + Tempol 1-O-Glucuronide And 4-O-Glucoside => D-glucuronate + proton + Tempol 4-O-Glucoside | cytosol | - | 1279012.3.128_56.peg | -
Tempol 4-O-Glucuronide beta-glucuronidase | Water + Tempol 4-O-Glucuronide => D-glucuronate + proton + Tempol Hydroxylamine | cytosol | - | 1279012.3.128_56.peg | -
thiomethyl-sulphoxide-acetaminophen-glucuronide beta-glucuronidase | Water + thiomethyl-sulphoxide-acetaminophen-glucuronide => D-glucuronate + thiomethyl-sulphoxide-conjugate-acetaminophen | cytosol | - | 1279012.3.128_56.peg | -
Eltrombopag M3 (Glucuronide Conjugate) beta-glucuronidase | 2 S-Adenosyl-L-homocysteine + Eltrombopag M3 (Glucuronide Conjugate) + 4 proton + 2 Nicotinamide adenine dinucleotide - reduced => 2 S-Adenosyl-L-methionine + D-glucuronate + 2 Nicotinamide adenine dinucleotide + Sb-611855 (Intermediate Of M3) | cytosol | - | 1279012.3.128_56.peg | -
glucuronide-conjugate of 3-methoxy-acetaminophen beta-glucuronidase | S-Adenosyl-L-methionine + glucuronide-conjugate of 3-methoxy-acetaminophen + Water => 3-methoxy-acetaminophen + S-Adenosyl-L-homocysteine + D-glucuronate + proton | cytosol | - | 1279012.3.128_56.peg | -

Subsystem: Drug metabolism